A KEGG organism pathway
Organism: Microbacterium limosum (Prokaryotes > Bacteria > Actinomycetota > Microbacterium)
Projected from a reference pathway through KEGG orthologs, so not all of it need apply to this organism.

Reaction sequence 1 (genes listed for only part of it):
1. Sulfate => Adenylyl sulfate. ATP + Sulfate <=> Diphosphate + Adenylyl sulfate (R00529, EC 2.7.7.4). Catalysed by sulfate adenylyltransferase subunit 1: RYJ27_12840; sulfate adenylyltransferase subunit 2: cysD (RYJ27_12835).
2. Adenylyl sulfate => 3'-Phosphoadenylyl sulfate. Reaction R00509. No gene is listed for this step.
3. 3'-Phosphoadenylyl sulfate => Sulfite. Thioredoxin + 3'-Phosphoadenylyl sulfate <=> Thioredoxin disulfide + Sulfite + Adenosine 3',5'-bisphosphate (R02021, EC 1.8.4.8). Catalysed by phosphoadenosine phosphosulfate reductase: RYJ27_12830.
4. Sulfite => Hydrogen sulfide. Hydrogen sulfide + 6 Oxidized ferredoxin + 3 H2O <=> Sulfite + 6 Reduced ferredoxin + 6 H+ (R00859, EC 1.8.7.1). Catalysed by sulfite reductase (ferredoxin): RYJ27_12825.

Further reactions:
  Hydrogen sulfide => L-Cysteine. O-Acetyl-L-serine + Hydrogen sulfide <=> L-Cysteine + Acetate (R00897, EC 2.5.1.47). Catalysed by cysteine synthase: cysK (RYJ27_08235).

The pathway described above: Sulfur cycle - Microbacterium limosum
KEGG pathway mliy01320
Class: Pathway map

Sulfur is one of the six most common chemical elements CHNOPS that constitute living organisms. This map shows a biogeochemical cycle of sulfur compounds and how different microorganisms are responsible for chemical transformations under different environments including atmospheric, hydrospheric and lithospheric environments. Details of chemical reactions and responsible enzymes are shown in map00920 for Sulfur metabolism. Here chemical transformations are represented by KEGG modules, including sulfur reduction from elemental sulfur to hydrogen sulfide by sulfur-reducing bacteria and archaea, sulfide oxidation from hydrogen sulfide to elemental sulfur by sulfur-oxidizing phototrophs, sulfur oxidataion from thiosulfate to sulfate by sulfur-oxidizing chemotrophs, dissimilatory sulfate reduction by sulfate-reducing bacteria and archaea, and assimilatory sulfate reduction by both prokaryotes and eukaryotes excluding animals.

Modules complete in this genome:
  Cysteine biosynthesis, serine => cysteine (M00021)
